Sulfur metabolism in Anaerotruncus colihominis (metagenomic species pangenome msp_0522)
Subsystem of Gut microbiome atlas model msp_0522, a genome-scale metabolic model of Anaerotruncus colihominis (metagenomic species pangenome msp_0522). It holds 3 reactions.
The model file names no subsystems; reactions are grouped by the subsystem or pathway that their identifiers have in BiGG, VMH, KEGG or MetaCyc, so a group may be only a fragment of its pathway.

1. 3'-Phospho-5'-adenylyl sulfate 3'(2')-phosphohydrolase (rxn00360), EC 3.1.3.7
   H2O + 3-phosphoadenylylsulfate → Phosphate + H+ + APS  (cytosol)

2. Sulfur:oxygen oxidoreductase (rxn00565), EC 1.13.11.18
   H2O + O2 + S → H+ + Sulfite  (cytosol)

3. Sulfite:oxygen oxidoreductase (rxn00383), EC 1.8.3.1
   H2O + O2 + Sulfite → H2O2 + Sulfate + H+  (cytosol)